bg11-EX_photon_e:478.046-treatment_7h_40.5Context_Model (extrevaro/e-merlin): Valine, leucine, and isoleucine metabolism
Organism: an organism or community that the file does not name
16 reactions and 13 genes.
The model file names no subsystems; reactions are grouped by the subsystem or pathway that their identifiers have in BiGG, VMH, KEGG or MetaCyc, so a group may be only a fragment of its pathway.

reaction | equation | compartment | EC | gene rule | PMID
ACLS: Acetolactate synthase | H+ + 2 Pyruvate → CO2 + (S)-2-Acetolactate | cytosol | 2.2.1.6 | SGL_RS09105 and SGL_RS09150 and SGL_RS13860 | -
KARA1: Ketol-acid reductoisomerase (2,3-dihydroxy-3-methylbutanoate) | H+ + Nicotinamide adenine dinucleotide phosphate - reduced + (S)-2-Acetolactate → Nicotinamide adenine dinucleotide phosphate + (R)-2,3-Dihydroxy-3-methylbutanoate | cytosol | 1.1.1.383, 1.1.1.86 | SGL_RS17215 | -
DHAD1: Dihydroxy-acid dehydratase (2,3-dihydroxy-3-methylbutanoate) | (R)-2,3-Dihydroxy-3-methylbutanoate → H2O + 3-Methyl-2-oxobutanoate | cytosol | 4.2.1.9 | SGL_RS18015 | -
IPPS: 2-isopropylmalate synthase | H2O + Acetyl-CoA + 3-Methyl-2-oxobutanoate → H+ + Coenzyme A + 3-Carboxy-3-hydroxy-4-methylpentanoate | cytosol | 2.3.3.13 | SGL_RS11140 or SGL_RS12850 | -
IPPMIb: 2-isopropylmalate hydratase | H2O + 2-Isopropylmaleate ⇌ 3-Carboxy-3-hydroxy-4-methylpentanoate | cytosol | 4.2.1.33 | SGL_RS10800 and SGL_RS17620 | -
VALTA: Valine transaminase | 2-Oxoglutarate + L-Valine ⇌ L-Glutamate + 3-Methyl-2-oxobutanoate | cytosol | 2.6.1.42, 2.6.1.6 | SGL_RS16510 | -
ILETA: Isoleucine transaminase | 2-Oxoglutarate + L-Isoleucine ⇌ L-Glutamate + (S)-3-Methyl-2-oxopentanoate | cytosol | 2.6.1.42 | SGL_RS16510 | -
LEUTA: Leucine transaminase | 2-Oxoglutarate + L-Leucine ⇌ L-Glutamate + 4-Methyl-2-oxopentanoate | cytosol | 2.6.1.42, 2.6.1.6, 2.6.1.67 | SGL_RS16510 | -
HIBDkt: 3-hydroxyisobutyrate dehydrogenase | Nicotinamide adenine dinucleotide + 3-Hydroxy-2-methylpropanoate → H+ + Nicotinamide adenine dinucleotide - reduced + (S)-Methylmalonate semialdehyde | cytosol | 1.1.1.35 | SGL_RS13640 | -
IPMD: 3-isopropylmalate dehydrogenase | Nicotinamide adenine dinucleotide + 3-Carboxy-2-hydroxy-4-methylpentanoate → H+ + Nicotinamide adenine dinucleotide - reduced + 3-Carboxy-4-methyl-2-oxopentanoate | cytosol | 1.1.1.85 | SGL_RS09375 | -
OMCDC: 2-Oxo-4-methyl-3-carboxypentanoate decarboxylation | H+ + 3-Carboxy-4-methyl-2-oxopentanoate → CO2 + 4-Methyl-2-oxopentanoate | cytosol | 1.1.1.85 | - | -
IPPMIa: 3-isopropylmalate dehydratase | 3-Carboxy-2-hydroxy-4-methylpentanoate ⇌ H2O + 2-Isopropylmaleate | cytosol | 4.2.1.33 | SGL_RS10800 and SGL_RS17620 | -
THRD_L: L-threonine deaminase | L-Threonine → Ammonium + 2-Oxobutanoate | cytosol | 4.3.1.19 | SGL_RS06140 | -
ACHBS: 2-aceto-2-hydroxybutanoate synthase | H+ + Pyruvate + 2-Oxobutanoate → CO2 + (S)-2-Aceto-2-hydroxybutanoate | cytosol | 2.2.1.6 | SGL_RS09105 and SGL_RS09150 and SGL_RS13860 | -
KARA2: Ketol-acid reductoisomerase (2-Acetolactate) | H+ + Nicotinamide adenine dinucleotide phosphate - reduced + (S)-2-Aceto-2-hydroxybutanoate → Nicotinamide adenine dinucleotide phosphate + (R)-2,3-Dihydroxy-3-methylpentanoate | cytosol | 1.1.1.86 | SGL_RS17215 | -
DHAD2: Dihydroxy-acid dehydratase (2,3-dihydroxy-3-methylpentanoate) | (R)-2,3-Dihydroxy-3-methylpentanoate → H2O + (S)-3-Methyl-2-oxopentanoate | cytosol | 4.2.1.9 | SGL_RS18015 | -